Sbicolor_v3.1.1_model (samseaver/Biochem_Informed_Mechanistic_Gradient_Opt): superpathway of branched chain amino acid biosynthesis
Organism: an organism or community that the file does not name
5 reactions and 3 genes.
The model file names no subsystems; reactions are grouped by the subsystem or pathway that their identifiers have in BiGG, VMH, KEGG or MetaCyc, so a group may be only a fragment of its pathway.

1. ketol-acid reductoisomerase (2-Acetolactate), EC 1.1.1.86
   NADPH + H+ + 2-Aceto-2-hydroxybutanoate -> NADP + 2,3-Dihydroxy-3-methylvalerate  (stroma)
   Genes: Sobic.009G239900 or Sobic.003G239900

2. ketol-acid reductoisomerase (2-Acetolactate), EC 1.1.1.86
   NADP + 2,3-Dihydroxy-3-methylvalerate -> NADPH + H+ + 2-Aceto-2-hydroxybutanoate  (stroma)
   Genes: Sobic.009G239900 or Sobic.003G239900

3. (R)-2,3-dihydroxy-3-methylbutanoate:NADP+ oxidoreductase (isomerizing), EC 1.1.1.86
   NADP + 2,3-dihydroxy-isovalerate -> NADPH + H+ + (2S)-2-hydroxy-2-methyl-3-oxobutanoate  (stroma)
   Genes: Sobic.009G239900 or Sobic.003G239900

4. (R)-2,3-dihydroxy-3-methylbutanoate:NADP+ oxidoreductase (isomerizing), EC 1.1.1.86
   NADPH + H+ + (2S)-2-hydroxy-2-methyl-3-oxobutanoate -> NADP + 2,3-dihydroxy-isovalerate  (stroma)
   Genes: Sobic.009G239900 or Sobic.003G239900

5. 2,3-dihydroxy-3-methylbutanoate hydro-lyase (3-methyl-2-oxobutanoate-forming), EC 4.2.1.9
   2,3-dihydroxy-isovalerate -> H2O + 3-Methyl-2-oxobutanoate  (stroma)
   Genes: Sobic.007G167800

Genes: Sobic.009G239900, Sobic.003G239900, Sobic.007G167800